Pentose and glucuronate interconversions in Staphylococcus aureus M1544
Subsystem of AGORA2 Staphylococcus aureus M1544, a genome-scale metabolic model of Staphylococcus aureus M1544, version 2.01. It holds 3 reactions and 3 genes.

1. L-arabinitol:NADP oxidoreductase (ABTOXy), EC 1.1.1.21
   L-arabinitol + NADP+ ⇌ L-arabinose + H+ + NADPH  (cytosol)
   Genes: UEK_RS09825 or UEK_RS15855

2. L-ribulose-5-phosphate 3-epimerase (RB5PE), EC 5.1.3.22, 5.-.-.-
   L-Ribulose 5-phosphate ⇌ L-Xylulose 5-phosphate  (cytosol)
   Genes: 1158502.3.1202_38.peg

3. UDPglucoseNAD+ oxidoreductase (UDPGDr), EC 1.1.1.22
   H2O + 2 NAD+ + UDPglucose ⇌ 3 H+ + 2 NADH + UDP-D-glucuronate  (cytosol)